One subsystem of Generated by homology with MetaCyc database (JunGeng/Microbiota-D3), a genome-scale metabolic model of Thomasclavelia ramosa DSM 1402: 3 reactions and 2 genes.

- 5-amino-6-(5-phospho-D-ribitylamino)uracil + H2O → 5-amino-6-(D-ribitylamino)uracil + phosphate in the system. 5-amino-6-(5-phospho-D-ribitylamino)uracil phosphatase (EC 3.1.3.104), encoded by I6I62_RS04440 [WP_003537606.1].
- ATP + riboflavin → ADP + FMN + H+ in the system. riboflavin kinase (EC 2.7.1.26), encoded by I6I62_RS05955 [WP_003538195.1].
- ATP + FMN + H+ → FAD + diphosphate in the system. FAD synthetase;FMN adenylyltransferase (EC 2.7.7.2), encoded by I6I62_RS05955 [WP_003538195.1].

Subsystem: flavin biosynthesis III (fungi)